Primary bile acid biosynthesis in Levilactobacillus brevis
Subsystem of Lactobacillus brevis strain SRCM101174 (Tjmoutinho/Lactobacillus), a genome-scale metabolic model of Levilactobacillus brevis. It holds 8 reactions and 6 genes.
The model file names no subsystems; reactions are grouped by the subsystem or pathway that their identifiers have in BiGG, VMH, KEGG or MetaCyc, so a group may be only a fragment of its pathway.

1. chenodeoxycholoyltaurine amidohydrolase (rxn02796_c), EC 3.5.1.24, 3.5.1.74
   H2O + Taurochenodeoxycholate <-> Taurine + Chenodiol  (cytosol)
   Genes: 1580__SBML_DOT~SBML_DOT__peg_._1334 or 1580__SBML_DOT~SBML_DOT__peg_._1540 or 1580__SBML_DOT~SBML_DOT__peg_._377 or 1580__SBML_DOT~SBML_DOT__peg_._989

2. Taurocholate amidohydrolase (rxn02015_c), EC 3.5.1.24
   H2O + Taurocholate <-> Taurine + Cholate  (cytosol)
   Genes: 1580__SBML_DOT~SBML_DOT__peg_._1334 or 1580__SBML_DOT~SBML_DOT__peg_._1540 or 1580__SBML_DOT~SBML_DOT__peg_._377 or 1580__SBML_DOT~SBML_DOT__peg_._989

3. Glycocholate amidohydrolase (rxn04068_c), EC 3.5.1.24
   H2O + Glycocholate <-> Glycine + Cholate  (cytosol)
   Genes: 1580__SBML_DOT~SBML_DOT__peg_._1334 or 1580__SBML_DOT~SBML_DOT__peg_._1540 or 1580__SBML_DOT~SBML_DOT__peg_._377 or 1580__SBML_DOT~SBML_DOT__peg_._989

4. Glycochenodeoxycholate amidohydrolase (rxn02795_c), EC 3.5.1.24
   H2O + Glycochenodeoxycholate <-> Glycine + Chenodiol  (cytosol)
   Genes: 1580__SBML_DOT~SBML_DOT__peg_._1334 or 1580__SBML_DOT~SBML_DOT__peg_._1540 or 1580__SBML_DOT~SBML_DOT__peg_._377 or 1580__SBML_DOT~SBML_DOT__peg_._989

5. 3alpha,7alpha,12alpha-trihydroxy-5beta-cholanoyl-CoA:propanoyl-CoA C-acyltransferase (rxn02639_c), EC 2.3.1.176
   Propionyl-CoA + Choloyl-CoA <-> CoA + 3alpha,7alpha,12alpha-Trihydroxy-5beta-24-oxocholestanoyl-CoA  (cytosol)
   Genes: 1580__SBML_DOT~SBML_DOT__peg_._2354

6. 3alpha,7alpha,12alpha,24-tetrahydroxy-5beta-cholestanoyl-CoA:NAD+ oxidoreductase (rxn03289_c), EC 1.1.1.35
   NAD + 3alpha,7alpha,12alpha,24-Tetrahydroxy-5beta-cholestanoyl-CoA <-> NADH + H+ + 3alpha,7alpha,12alpha-Trihydroxy-5beta-24-oxocholestanoyl-CoA  (cytosol)
   Genes: 1580__SBML_DOT~SBML_DOT__peg_._599

7. 3alpha,7alpha,24-trihydroxy-5beta-cholestanoyl-CoA:NAD+ oxidoreductase (rxn03287_c), EC 1.1.1.35
   NAD + 3alpha,7alpha,24-Trihydroxy-5beta-cholestanoyl-CoA <-> NADH + H+ + 3alpha,7alpha-Dihydroxy-5beta-24-oxocholestanoyl-CoA  (cytosol)
   Genes: 1580__SBML_DOT~SBML_DOT__peg_._599

8. Propanoyl-CoA:acetyl-CoA C-acyltransferase (rxn14138_c), EC 2.3.1.176
   Propionyl-CoA + Chenodeoxycholoyl-CoA <-> CoA + 3alpha,7alpha-Dihydroxy-5beta-24-oxocholestanoyl-CoA  (cytosol)
   Genes: 1580__SBML_DOT~SBML_DOT__peg_._2354

Genes: 1580__SBML_DOT~SBML_DOT__peg_._1334, 1580__SBML_DOT~SBML_DOT__peg_._1540, 1580__SBML_DOT~SBML_DOT__peg_._377, 1580__SBML_DOT~SBML_DOT__peg_._989, 1580__SBML_DOT~SBML_DOT__peg_._2354, 1580__SBML_DOT~SBML_DOT__peg_._599